Transport, lysosome to cytosol in Homo sapiens
Subsystem of batch_ecHMR2 (SysBioChalmers/EnzymeConstrained_humanModels), a genome-scale metabolic model of Homo sapiens. It holds 59 reactions.

1. HMR_9738
   (10Z)-heptadecenoic acid [lysosome] -> (10Z)-heptadecenoic acid [cytosol]

2. HMR_9739
   (11Z,14Z)-eicosadienoic acid [lysosome] -> (11Z,14Z)-eicosadienoic acid [cytosol]

3. HMR_9740
   (11Z,14Z,17Z)-eicosatrienoic acid [lysosome] -> (11Z,14Z,17Z)-eicosatrienoic acid [cytosol]

4. HMR_9741
   (13Z)-eicosenoic acid [lysosome] -> (13Z)-eicosenoic acid [cytosol]

5. HMR_9742
   (13Z)-octadecenoic acid [lysosome] -> (13Z)-octadecenoic acid [cytosol]

6. HMR_9743
   (13Z,16Z)-docosadienoic acid [lysosome] -> (13Z,16Z)-docosadienoic acid [cytosol]

7. HMR_9744
   (4Z,7Z,10Z,13Z,16Z)-DPA [lysosome] -> (4Z,7Z,10Z,13Z,16Z)-DPA [cytosol]

8. HMR_9745
   (6Z,9Z)-octadecadienoic acid [lysosome] -> (6Z,9Z)-octadecadienoic acid [cytosol]

9. HMR_9746
   (6Z,9Z,12Z,15Z,18Z)-TPA [lysosome] -> (6Z,9Z,12Z,15Z,18Z)-TPA [cytosol]

10. HMR_9747
   (6Z,9Z,12Z,15Z,18Z,21Z)-THA [lysosome] -> (6Z,9Z,12Z,15Z,18Z,21Z)-THA [cytosol]

11. HMR_9748
   (7Z)-octadecenoic acid [lysosome] -> (7Z)-octadecenoic acid [cytosol]

12. HMR_9749
   (7Z)-tetradecenoic acid [lysosome] -> (7Z)-tetradecenoic acid [cytosol]

13. HMR_9750
   (9E)-tetradecenoic acid [lysosome] -> (9E)-tetradecenoic acid [cytosol]

14. HMR_9751
   (9Z,12Z,15Z,18Z)-TTA [lysosome] -> (9Z,12Z,15Z,18Z)-TTA [cytosol]

15. HMR_9752
   (9Z,12Z,15Z,18Z,21Z)-TPA [lysosome] -> (9Z,12Z,15Z,18Z,21Z)-TPA [cytosol]

16. HMR_9753
   10,13,16,19-docosatetraenoic acid [lysosome] -> 10,13,16,19-docosatetraenoic acid [cytosol]

17. HMR_9754
   10,13,16-docosatriynoic acid [lysosome] -> 10,13,16-docosatriynoic acid [cytosol]

18. HMR_9755
   12,15,18,21-tetracosatetraenoic acid [lysosome] -> 12,15,18,21-tetracosatetraenoic acid [cytosol]

19. HMR_9756
   13,16,19-docosatrienoic acid [lysosome] -> 13,16,19-docosatrienoic acid [cytosol]

20. HMR_9757
   7-palmitoleic acid [lysosome] -> 7-palmitoleic acid [cytosol]

21. HMR_9758
   8,11-eicosadienoic acid [lysosome] -> 8,11-eicosadienoic acid [cytosol]

22. HMR_9759
   9-eicosenoic acid [lysosome] -> 9-eicosenoic acid [cytosol]

23. HMR_9760
   9-heptadecylenic acid [lysosome] -> 9-heptadecylenic acid [cytosol]

24. HMR_9761
   adrenic acid [lysosome] -> adrenic acid [cytosol]

25. HMR_9762
   arachidonate [lysosome] -> arachidonate [cytosol]

26. HMR_9763
   behenic acid [lysosome] -> behenic acid [cytosol]

27. HMR_9764
   cerotic acid [lysosome] -> cerotic acid [cytosol]

28. HMR_9765
   cis-cetoleic acid [lysosome] -> cis-cetoleic acid [cytosol]

29. HMR_9766
   cis-erucic acid [lysosome] -> cis-erucic acid [cytosol]

30. HMR_9767
   cis-gondoic acid [lysosome] -> cis-gondoic acid [cytosol]

31. HMR_9768
   cis-vaccenic acid [lysosome] -> cis-vaccenic acid [cytosol]

32. HMR_9769
   DHA [lysosome] -> DHA [cytosol]

33. HMR_9770
   dihomo-gamma-linolenate [lysosome] -> dihomo-gamma-linolenate [cytosol]

34. HMR_9771
   DPA [lysosome] -> DPA [cytosol]

35. HMR_9772
   eicosanoate [lysosome] -> eicosanoate [cytosol]

36. HMR_9773
   elaidate [lysosome] -> elaidate [cytosol]

37. HMR_9774
   EPA [lysosome] -> EPA [cytosol]

38. HMR_9775
   gamma-linolenate [lysosome] -> gamma-linolenate [cytosol]

39. HMR_9776
   henicosanoic acid [lysosome] -> henicosanoic acid [cytosol]

40. HMR_9777
   lauric acid [lysosome] -> lauric acid [cytosol]

41. HMR_9778
   lignocerate [lysosome] -> lignocerate [cytosol]

42. HMR_9779
   linoleate [lysosome] -> linoleate [cytosol]

43. HMR_9780
   linolenate [lysosome] -> linolenate [cytosol]

44. HMR_9781
   margaric acid [lysosome] -> margaric acid [cytosol]

45. HMR_9782
   mead acid [lysosome] -> mead acid [cytosol]

46. HMR_9783
   myristic acid [lysosome] -> myristic acid [cytosol]

47. HMR_9784
   nervonic acid [lysosome] -> nervonic acid [cytosol]

48. HMR_9785
   nonadecylic acid [lysosome] -> nonadecylic acid [cytosol]

49. HMR_9786
   oleate [lysosome] -> oleate [cytosol]

50. HMR_9787
   omega-3-arachidonic acid [lysosome] -> omega-3-arachidonic acid [cytosol]

51. HMR_9788
   palmitate [lysosome] -> palmitate [cytosol]

52. HMR_9789
   palmitolate [lysosome] -> palmitolate [cytosol]

53. HMR_9790
   pentadecylic acid [lysosome] -> pentadecylic acid [cytosol]

54. HMR_9791
   physeteric acid [lysosome] -> physeteric acid [cytosol]

55. HMR_9792
   stearate [lysosome] -> stearate [cytosol]

56. HMR_9793
   stearidonic acid [lysosome] -> stearidonic acid [cytosol]

57. HMR_9794
   tricosanoic acid [lysosome] -> tricosanoic acid [cytosol]

58. HMR_9795
   tridecylic acid [lysosome] -> tridecylic acid [cytosol]

59. HMR_9796
   ximenic acid [lysosome] -> ximenic acid [cytosol]